Path2Models BMID000000141978: Zeatin biosynthesis
Organism: Rickettsia akari (strain Hartford)
1 reaction and 1 gene.
The model assigns no subsystems; reactions are grouped by the KEGG pathway of their KEGG reaction, so a group may be only a fragment of its pathway. Arrows are two-way because the pipeline did not curate directions.

- Dimethylallyl diphosphate + polynucleotide <=> diphosphate(3-) + tRNA containing 6-isopentenyladenosine in the intracellular. delta2-isopentenyl-diphosphate:tRNA isopentenyltransferase (EC 2.5.1.75, 2.5.1.8), encoded by A1C_03530.